Organism: Enterobacter cloacae subsp. cloacae ATCC 13047
Category: Metabolite Pathway / Metabolic
Propagated by homology from SMP0000841

## Summary
Galactose can be synthesized through two pathways: melibiose degradation involving an alpha galactosidase and lactose degradation involving a beta galactosidase. Melibiose is first transported inside the cell through the melibiose:Li+/Na+/H+ symporter. Once inside the cell, melibiose is degraded through alpha galactosidase into an alpha-D-galactose and a beta-D-glucose. The beta-D-glucose is phosphorylated by a glucokinase to produce a beta-D-glucose-6-phosphate which can spontaneously be turned into a alpha D glucose 6 phosphate. This alpha D-glucose-6-phosphate is metabolized into a glucose -1-phosphate through a phosphoglucomutase-1. The glucose -1-phosphate is transformed into a uridine diphosphate glucose through UTP--glucose-1-phosphate uridylyltransferase. The product, uridine diphosphate glucose, can undergo a reversible reaction in which it can be turned into uridine diphosphategalactose through an UDP-glucose 4-epimerase. Galactose can also be produced by lactose degradation involving a lactose permease to uptake lactose from the environment and a beta-galactosidase to turn lactose into Beta-D-galactose. Beta-D-galactose can also be uptaken from the environment through a galactose proton symporter. Galactose is degraded through the following process: Beta-D-galactose is introduced into the cytoplasm through a galactose proton symporter, or it can be synthesized from an alpha lactose that is introduced into the cytoplasm through a lactose permease. Alpha lactose interacts with water through a beta-galactosidase resulting in a beta-D-glucose and beta-D-galactose. Beta-D-galactose is isomerized into D-galactose. D-Galactose undergoes phosphorylation through a galactokinase, hence producing galactose 1 phosphate. On the other side of the pathway, a gluose-1-phosphate (product of the interaction of alpha-D-glucose 6-phosphate with a phosphoglucomutase resulting in a alpha-D-glucose-1-phosphate, an isomer of Glucose 1-phosphate, or an isomer of Beta-D-glucose 1-phosphate) interacts with UTP and a hydrogen ion in order to produce a uridine diphosphate glucose. This is followed by the interaction of galactose-1-phosphate with an established amount of uridine diphosphate glucose through a galactose-1-phosphate uridylyltransferase, which in turn output a glucose-1-phosphate and a uridine diphosphate galactose. The glucose -1-phosphate is transformed into a uridine diphosphate glucose through UTP--glucose-1-phosphate uridylyltransferase. The product, uridine diphosphate glucose, can undergo a reversible reaction in which it can be turned into uridine diphosphategalactose through an UDP-glucose 4-epimerase, and so the cycle can keep going as long as more lactose or galactose is imported into the cell

Pathway: Galactose Metabolism (SMP0402697)